Pathway: Metabolic pathways - Staphylococcus aureus subsp. aureus T0131 (MRSA) (part 1 of 6)
KEGG pathway sut01100
Organism: Staphylococcus aureus subsp. aureus T0131 (MRSA) (Prokaryotes > Bacteria > Bacilli > Staphylococcus)
Genes are placed on KEGG's reference pathway by orthology. The organism may not use every step.
Class: Pathway map

## Citrate cycle (TCA cycle, Krebs cycle) (module M00009, complete in this genome)
Step 1: Acetyl-CoA + Oxaloacetate <=> Citrate. Citrate + CoA <=> Acetyl-CoA + H2O + Oxaloacetate (R00351, EC 2.3.3.1, 2.3.3.5). Catalysed by citrate synthase: SAT0131_01797.
Step 2: Citrate <=> Isocitrate. Citrate <=> cis-Aconitate + H2O (R01325, EC 4.2.1.3). Catalysed by aconitate hydratase: SAT0131_01421. Then: Isocitrate <=> cis-Aconitate + H2O (R01900, EC 4.2.1.3). Catalysed by aconitate hydratase: SAT0131_01421. Alternatively: Citrate <=> Isocitrate (R01324, EC 4.2.1.3). Catalysed by aconitate hydratase: SAT0131_01421.
Step 3: Isocitrate <=> 2-Oxoglutarate. Isocitrate + NADP+ <=> Oxalosuccinate + NADPH + H+ (R01899, EC 1.1.1.42). Catalysed by isocitrate dehydrogenase: SAT0131_01796. Then: Oxalosuccinate <=> 2-Oxoglutarate + CO2 (R00268, EC 1.1.1.42). Catalysed by isocitrate dehydrogenase: SAT0131_01796. Alternatively: Isocitrate + NADP+ <=> 2-Oxoglutarate + CO2 + NADPH + H+ (R00267, EC 1.1.1.42). Catalysed by isocitrate dehydrogenase: SAT0131_01796.
Step 4: 2-Oxoglutarate + Enzyme N6-(lipoyl)lysine => [Dihydrolipoyllysine-residue succinyltransferase] S-succinyldihydrolipoyllysine. 2-Oxoglutarate + Thiamin diphosphate <=> 3-Carboxy-1-hydroxypropyl-ThPP + CO2 (R00621, EC 1.2.4.2). Catalysed by 2-oxoglutarate dehydrogenase E1 component: SAT0131_01491. Then: 3-Carboxy-1-hydroxypropyl-ThPP + Enzyme N6-(lipoyl)lysine <=> [Dihydrolipoyllysine-residue succinyltransferase] S-succinyldihydrolipoyllysine + Thiamin diphosphate (R03316, EC 1.2.4.2). Catalysed by 2-oxoglutarate dehydrogenase E1 component: SAT0131_01491. Alternatively: 2-Oxoglutarate + Enzyme N6-(lipoyl)lysine <=> [Dihydrolipoyllysine-residue succinyltransferase] S-succinyldihydrolipoyllysine + CO2 (R01700, EC 1.2.4.2). Catalysed by 2-oxoglutarate dehydrogenase E1 component: SAT0131_01491.
Step 5: [Dihydrolipoyllysine-residue succinyltransferase] S-succinyldihydrolipoyllysine => Succinyl-CoA + Enzyme N6-(dihydrolipoyl)lysine. Succinyl-CoA + Enzyme N6-(dihydrolipoyl)lysine <=> CoA + [Dihydrolipoyllysine-residue succinyltransferase] S-succinyldihydrolipoyllysine (R02570, EC 2.3.1.61). Catalysed by 2-oxoglutarate dehydrogenase E2 component (dihydrolipoamide succinyltransferase): SAT0131_01490.
Step 6: Enzyme N6-(dihydrolipoyl)lysine <=> Enzyme N6-(lipoyl)lysine. Enzyme N6-(dihydrolipoyl)lysine + NAD+ <=> Enzyme N6-(lipoyl)lysine + NADH + H+ (R07618, EC 1.8.1.4). Catalysed by dihydrolipoyl dehydrogenase: SAT0131_01134, SAT0131_01612.
* Alternative to steps 4-5: 2-Oxoglutarate <=> Succinyl-CoA. 2 Reduced ferredoxin + Succinyl-CoA + CO2 + 2 H+ <=> 2 Oxidized ferredoxin + 2-Oxoglutarate + CoA (R01197, EC 1.2.7.11, 1.2.7.3). Catalysed by 2-oxoglutarate/2-oxoacid ferredoxin oxidoreductase subunit alpha: SAT0131_01345; 2-oxoglutarate/2-oxoacid ferredoxin oxidoreductase subunit beta: SAT0131_01346.
Step 7: Succinyl-CoA <=> Succinate. ATP + Succinate + CoA <=> ADP + Orthophosphate + Succinyl-CoA (R00405, EC 6.2.1.5). Catalysed by succinyl-CoA synthetase alpha subunit: SAT0131_01296; succinyl-CoA synthetase beta subunit: SAT0131_01295.
Step 8: Succinate <=> Fumarate. Quinone + Succinate <=> Hydroquinone + Fumarate (R02164, EC 1.3.5.1). Catalysed by succinate dehydrogenase flavoprotein subunit: SAT0131_01191; succinate dehydrogenase iron-sulfur subunit: SAT0131_01192; succinate dehydrogenase cytochrome b subunit: SAT0131_01189.
Step 9: Fumarate <=> (S)-Malate. (S)-Malate <=> Fumarate + H2O (R01082, EC 4.2.1.2). Catalysed by fumarate hydratase, class II: SAT0131_01971.
Step 10: (S)-Malate <=> Oxaloacetate. (S)-Malate + Quinone <=> Oxaloacetate + Hydroquinone (R00361, EC 1.1.5.4). Catalysed by malate dehydrogenase (quinone): SAT0131_02554, SAT0131_02839.

## Tetrahydrofolate biosynthesis, GTP => THF (module M00126, complete in this genome)
Step 1: GTP <=> Formamidopyrimidine nucleoside triphosphate. GTP + H2O <=> Formamidopyrimidine nucleoside triphosphate (R00428, EC 3.5.4.16). Catalysed by GTP cyclohydrolase IB: SAT0131_00627.
Step 2: Formamidopyrimidine nucleoside triphosphate <=> 2,5-Diaminopyrimidine nucleoside triphosphate. Formamidopyrimidine nucleoside triphosphate + H2O <=> 2,5-Diaminopyrimidine nucleoside triphosphate + Formate (R05046, EC 3.5.4.16). Catalysed by GTP cyclohydrolase IB: SAT0131_00627.
Step 3: 2,5-Diaminopyrimidine nucleoside triphosphate <=> 2,5-Diamino-6-(5'-triphosphoryl-3',4'-trihydroxy-2'-oxopentyl)-amino-4-oxopyrimidine (R05048, EC 3.5.4.16). Catalysed by GTP cyclohydrolase IB: SAT0131_00627.
Step 4: 2,5-Diamino-6-(5'-triphosphoryl-3',4'-trihydroxy-2'-oxopentyl)-amino-4-oxopyrimidine <=> 7,8-Dihydroneopterin 3'-triphosphate. 7,8-Dihydroneopterin 3'-triphosphate + H2O <=> 2,5-Diamino-6-(5'-triphosphoryl-3',4'-trihydroxy-2'-oxopentyl)-amino-4-oxopyrimidine (R04639, EC 3.5.4.16). Catalysed by GTP cyclohydrolase IB: SAT0131_00627.
Step 5: 7,8-Dihydroneopterin 3'-triphosphate <=> Dihydroneopterin phosphate. Reaction R04638. No gene is listed for this step.
Step 6: Dihydroneopterin phosphate <=> 7,8-Dihydroneopterin. Reaction R04621. No gene is listed for this step.
* Alternative to steps 5-6: 7,8-Dihydroneopterin 3'-triphosphate <=> 7,8-Dihydroneopterin. 7,8-Dihydroneopterin 3'-triphosphate + 3 H2O <=> 7,8-Dihydroneopterin + 3 Orthophosphate (R04620, EC 3.1.3.1). Catalysed by alkaline phosphatase: SAT0131_02890.
Step 7: 7,8-Dihydroneopterin <=> 6-(Hydroxymethyl)-7,8-dihydropterin. 7,8-Dihydroneopterin <=> Glycolaldehyde + 6-(Hydroxymethyl)-7,8-dihydropterin (R03504, EC 4.1.2.25). Catalysed by 7,8-dihydroneopterin aldolase/epimerase/oxygenase: SAT0131_00562.
Step 8: 6-(Hydroxymethyl)-7,8-dihydropterin <=> 6-Hydroxymethyl-7,8-dihydropterin diphosphate. ATP + 6-(Hydroxymethyl)-7,8-dihydropterin <=> AMP + 6-Hydroxymethyl-7,8-dihydropterin diphosphate (R03503, EC 2.7.6.3). Catalysed by 2-amino-4-hydroxy-6-hydroxymethyldihydropteridine diphosphokinase: SAT0131_00563.
Step 9: From the product of step 7: 6-(Hydroxymethyl)-7,8-dihydropterin <=> Dihydropteroate. 6-(Hydroxymethyl)-7,8-dihydropterin + 4-Aminobenzoate <=> Dihydropteroate + H2O (R03066, EC 2.5.1.15). Catalysed by dihydropteroate synthase: SAT0131_00561.
Step 10: From the product of step 8: 6-Hydroxymethyl-7,8-dihydropterin diphosphate <=> Dihydropteroate. 6-Hydroxymethyl-7,8-dihydropterin diphosphate + 4-Aminobenzoate <=> Diphosphate + Dihydropteroate (R03067, EC 2.5.1.15). Catalysed by dihydropteroate synthase: SAT0131_00561.
Step 11: Dihydropteroate <=> Dihydrofolate. ATP + Dihydropteroate + L-Glutamate <=> ADP + Orthophosphate + Dihydrofolate (R02237, EC 6.3.2.12, 6.3.2.17). Catalysed by dihydrofolate synthase / folylpolyglutamate synthase: SAT0131_01763.
Step 12: Dihydrofolate <=> Tetrahydrofolate. Tetrahydrofolate + NAD+ <=> Dihydrofolate + NADH + H+ (R00936, EC 1.5.1.3). Catalysed by dihydrofolate reductase: SAT0131_01506. Alternatively: Tetrahydrofolate + NADP+ <=> Dihydrofolate + NADPH + H+ (R00939, EC 1.5.1.3). Catalysed by dihydrofolate reductase: SAT0131_01506.

## Pentose phosphate pathway (Pentose phosphate cycle) (module M00004, complete in this genome)
Step 1: beta-D-Glucose 6-phosphate <=> D-Glucono-1,5-lactone 6-phosphate. beta-D-Glucose 6-phosphate + NADP+ <=> D-Glucono-1,5-lactone 6-phosphate + NADPH + H+ (R02736, EC 1.1.1.363, 1.1.1.49). Catalysed by glucose-6-phosphate 1-dehydrogenase: SAT0131_01599. Alternatively: beta-D-Glucose 6-phosphate + NAD+ <=> D-Glucono-1,5-lactone 6-phosphate + NADH + H+ (R10907, EC 1.1.1.363). Catalysed by glucose-6-phosphate 1-dehydrogenase: SAT0131_01599.
Step 2: D-Glucono-1,5-lactone 6-phosphate <=> 6-Phospho-D-gluconate. D-Glucono-1,5-lactone 6-phosphate + H2O <=> 6-Phospho-D-gluconate (R02035, EC 3.1.1.31). Catalysed by 6-phosphogluconolactonase: SAT0131_02052.
Step 3: 6-Phospho-D-gluconate <=> D-Ribulose 5-phosphate. 6-Phospho-D-gluconate + NADP+ <=> D-Ribulose 5-phosphate + CO2 + NADPH + H+ (R01528, EC 1.1.1.44). Catalysed by 6-phosphogluconate dehydrogenase: SAT0131_01604. Alternatively: 6-Phospho-D-gluconate + NAD+ <=> D-Ribulose 5-phosphate + CO2 + NADH + H+ (R10221, EC 1.1.1.343). Catalysed by 6-phosphogluconate dehydrogenase: SAT0131_01604.
Step 4: D-Ribulose 5-phosphate <=> D-Xylulose 5-phosphate (R01529, EC 5.1.3.1). Catalysed by ribulose-phosphate 3-epimerase: SAT0131_01271.
Step 5: From the product of step 3: D-Ribulose 5-phosphate <=> D-Ribose 5-phosphate. D-Ribose 5-phosphate <=> D-Ribulose 5-phosphate (R01056, EC 5.3.1.6). Catalysed by ribose 5-phosphate isomerase A: SAT0131_02521.
Step 6: D-Ribose 5-phosphate + D-Xylulose 5-phosphate <=> Sedoheptulose 7-phosphate + D-Glyceraldehyde 3-phosphate. Sedoheptulose 7-phosphate + D-Glyceraldehyde 3-phosphate <=> D-Ribose 5-phosphate + D-Xylulose 5-phosphate (R01641, EC 2.2.1.1). Catalysed by transketolase: SAT0131_01413.
Step 7: Sedoheptulose 7-phosphate + D-Glyceraldehyde 3-phosphate <=> D-Erythrose 4-phosphate + D-Fructose 6-phosphate (R08575, EC 2.2.1.2). Catalysed by transaldolase: SAT0131_01896.
Step 8: D-Erythrose 4-phosphate + D-Xylulose 5-phosphate <=> D-Fructose 6-phosphate + D-Glyceraldehyde 3-phosphate. D-Fructose 6-phosphate + D-Glyceraldehyde 3-phosphate <=> D-Erythrose 4-phosphate + D-Xylulose 5-phosphate (R01067, EC 2.2.1.1). Catalysed by transketolase: SAT0131_01413.
Step 9: D-Fructose 6-phosphate <=> alpha-D-Glucose 6-phosphate. alpha-D-Glucose 6-phosphate <=> D-Fructose 6-phosphate (R13199, EC 5.3.1.9). Catalysed by glucose-6-phosphate isomerase: SAT0131_00995.
Step 10: alpha-D-Glucose 6-phosphate <=> beta-D-Glucose 6-phosphate (R02739, EC 5.3.1.9). Catalysed by glucose-6-phosphate isomerase: SAT0131_00995.

## Valine/isoleucine biosynthesis, pyruvate => valine / 2-oxobutanoate => isoleucine (module M00019, complete in this genome)
Step 1: Pyruvate <=> (S)-2-Acetolactate. (S)-2-Acetolactate + CO2 <=> 2 Pyruvate (R00226, EC 2.2.1.6). Catalysed by acetolactate synthase I/II/III large subunit: SAT0131_02207, SAT0131_02383; acetolactate synthase I/III small subunit: SAT0131_02208.
Step 2: (S)-2-Acetolactate <=> 3-Hydroxy-3-methyl-2-oxobutanoic acid (R05071, EC 1.1.1.86). Catalysed by ketol-acid reductoisomerase: SAT0131_02209.
Step 3: 3-Hydroxy-3-methyl-2-oxobutanoic acid => (R)-2,3-Dihydroxy-3-methylbutanoate. (R)-2,3-Dihydroxy-3-methylbutanoate + NADP+ <=> 3-Hydroxy-3-methyl-2-oxobutanoic acid + NADPH + H+ (R04440, EC 1.1.1.86). Catalysed by ketol-acid reductoisomerase: SAT0131_02209.
* Alternative to steps 2-3: (S)-2-Acetolactate => (R)-2,3-Dihydroxy-3-methylbutanoate. (R)-2,3-Dihydroxy-3-methylbutanoate + NADP+ <=> (S)-2-Acetolactate + NADPH + H+ (R04439, EC 1.1.1.86). Catalysed by ketol-acid reductoisomerase: SAT0131_02209.
Step 4: (R)-2,3-Dihydroxy-3-methylbutanoate <=> 3-Methyl-2-oxobutanoic acid. (R)-2,3-Dihydroxy-3-methylbutanoate <=> 3-Methyl-2-oxobutanoic acid + H2O (R04441, EC 4.2.1.9). Catalysed by dihydroxy-acid dehydratase: SAT0131_02206.
Step 5: 3-Methyl-2-oxobutanoic acid <=> L-Valine. L-Valine + 2-Oxoglutarate <=> 3-Methyl-2-oxobutanoic acid + L-Glutamate (R01214, EC 2.6.1.42). Catalysed by branched-chain amino acid aminotransferase: SAT0131_00607.
Step 6: New starting compound: 2-Oxobutanoate <=> (S)-2-Aceto-2-hydroxybutanoate. Pyruvate + 2-Oxobutanoate <=> (S)-2-Aceto-2-hydroxybutanoate + CO2 (R08648, EC 2.2.1.6). Catalysed by acetolactate synthase I/II/III large subunit: SAT0131_02207, SAT0131_02383; acetolactate synthase I/III small subunit: SAT0131_02208.
Step 7: (S)-2-Aceto-2-hydroxybutanoate <=> (R)-3-Hydroxy-3-methyl-2-oxopentanoate (R05069, EC 1.1.1.86). Catalysed by ketol-acid reductoisomerase: SAT0131_02209.
Step 8: (R)-3-Hydroxy-3-methyl-2-oxopentanoate => (R)-2,3-Dihydroxy-3-methylpentanoate. (R)-2,3-Dihydroxy-3-methylpentanoate + NADP+ <=> (R)-3-Hydroxy-3-methyl-2-oxopentanoate + NADPH + H+ (R05068, EC 1.1.1.86). Catalysed by ketol-acid reductoisomerase: SAT0131_02209.
Step 9: (R)-2,3-Dihydroxy-3-methylpentanoate <=> (S)-3-Methyl-2-oxopentanoic acid. (R)-2,3-Dihydroxy-3-methylpentanoate <=> (S)-3-Methyl-2-oxopentanoic acid + H2O (R05070, EC 4.2.1.9). Catalysed by dihydroxy-acid dehydratase: SAT0131_02206.
Step 10: (S)-3-Methyl-2-oxopentanoic acid <=> L-Isoleucine. L-Isoleucine + 2-Oxoglutarate <=> (S)-3-Methyl-2-oxopentanoic acid + L-Glutamate (R02199, EC 2.6.1.42). Catalysed by branched-chain amino acid aminotransferase: SAT0131_00607.

## De novo purine biosynthesis, PRPP + glutamine => IMP (module M00048, complete in this genome)
Step 1: 5-Phospho-alpha-D-ribose 1-diphosphate + L-Glutamine <=> 5-Phosphoribosylamine. 5-Phosphoribosylamine + Diphosphate + L-Glutamate <=> L-Glutamine + 5-Phospho-alpha-D-ribose 1-diphosphate + H2O (R01072, EC 2.4.2.14). Catalysed by amidophosphoribosyltransferase: SAT0131_01106.
Step 2: 5-Phosphoribosylamine <=> 5'-Phosphoribosylglycinamide. ATP + 5-Phosphoribosylamine + Glycine <=> ADP + Orthophosphate + 5'-Phosphoribosylglycinamide (R04144, EC 6.3.4.13). Catalysed by phosphoribosylamine---glycine ligase: SAT0131_01110.
Step 3: 5'-Phosphoribosylglycinamide <=> 5'-Phosphoribosyl-N-formylglycinamide. 10-Formyltetrahydrofolate + 5'-Phosphoribosylglycinamide <=> Tetrahydrofolate + 5'-Phosphoribosyl-N-formylglycinamide (R04325, EC 2.1.2.2). Catalysed by phosphoribosylglycinamide formyltransferase 1: SAT0131_01108.
Step 4: 5'-Phosphoribosyl-N-formylglycinamide <=> 2-(Formamido)-N1-(5'-phosphoribosyl)acetamidine. ATP + 5'-Phosphoribosyl-N-formylglycinamide + L-Glutamine + H2O <=> ADP + Orthophosphate + 2-(Formamido)-N1-(5'-phosphoribosyl)acetamidine + L-Glutamate (R04463, EC 6.3.5.3). Catalysed by phosphoribosylformylglycinamidine synthase subunit PurS: SAT0131_01103; phosphoribosylformylglycinamidine synthase subunit PurQ / glutaminase: SAT0131_01104; phosphoribosylformylglycinamidine synthase subunit PurL: SAT0131_01105.
Step 5: 2-(Formamido)-N1-(5'-phosphoribosyl)acetamidine <=> Aminoimidazole ribotide. ATP + 2-(Formamido)-N1-(5'-phosphoribosyl)acetamidine <=> ADP + Orthophosphate + Aminoimidazole ribotide (R04208, EC 6.3.3.1). Catalysed by phosphoribosylformylglycinamidine cyclo-ligase: SAT0131_01107.
Step 6: Aminoimidazole ribotide <=> 5-Carboxyamino-1-(5-phospho-D-ribosyl)imidazole. ATP + Aminoimidazole ribotide + HCO3- <=> ADP + Orthophosphate + 5-Carboxyamino-1-(5-phospho-D-ribosyl)imidazole (R07404, EC 6.3.4.18). Catalysed by 5-(carboxyamino)imidazole ribonucleotide synthase: SAT0131_01101.
Step 7: 5-Carboxyamino-1-(5-phospho-D-ribosyl)imidazole <=> 1-(5-Phospho-D-ribosyl)-5-amino-4-imidazolecarboxylate (R07405, EC 5.4.99.18). Catalysed by 5-(carboxyamino)imidazole ribonucleotide mutase: SAT0131_01100.
Step 8: 1-(5-Phospho-D-ribosyl)-5-amino-4-imidazolecarboxylate <=> 1-(5'-Phosphoribosyl)-5-amino-4-(N-succinocarboxamide)-imidazole. ATP + 1-(5-Phospho-D-ribosyl)-5-amino-4-imidazolecarboxylate + L-Aspartate <=> ADP + Orthophosphate + 1-(5'-Phosphoribosyl)-5-amino-4-(N-succinocarboxamide)-imidazole (R04591, EC 6.3.2.6). Catalysed by phosphoribosylaminoimidazole-succinocarboxamide synthase: SAT0131_01102.
Step 9: 1-(5'-Phosphoribosyl)-5-amino-4-(N-succinocarboxamide)-imidazole <=> 1-(5'-Phosphoribosyl)-5-amino-4-imidazolecarboxamide. 1-(5'-Phosphoribosyl)-5-amino-4-(N-succinocarboxamide)-imidazole <=> Fumarate + 1-(5'-Phosphoribosyl)-5-amino-4-imidazolecarboxamide (R04559, EC 4.3.2.2). Catalysed by adenylosuccinate lyase: SAT0131_02035.
Step 10: 1-(5'-Phosphoribosyl)-5-amino-4-imidazolecarboxamide <=> 1-(5'-Phosphoribosyl)-5-formamido-4-imidazolecarboxamide. 10-Formyltetrahydrofolate + 1-(5'-Phosphoribosyl)-5-amino-4-imidazolecarboxamide <=> Tetrahydrofolate + 1-(5'-Phosphoribosyl)-5-formamido-4-imidazolecarboxamide (R04560, EC 2.1.2.3). Catalysed by phosphoribosylaminoimidazolecarboxamide formyltransferase / IMP cyclohydrolase: SAT0131_01109.
Step 11: 1-(5'-Phosphoribosyl)-5-formamido-4-imidazolecarboxamide <=> IMP. IMP + H2O <=> 1-(5'-Phosphoribosyl)-5-formamido-4-imidazolecarboxamide (R01127, EC 3.5.4.10). Catalysed by phosphoribosylaminoimidazolecarboxamide formyltransferase / IMP cyclohydrolase: SAT0131_01109.

## Glycolysis (Embden-Meyerhof pathway), glucose => pyruvate (module M00001, complete in this genome)
Step 1: alpha-D-Glucose <=> alpha-D-Glucose 6-phosphate. ATP + alpha-D-Glucose <=> ADP + alpha-D-Glucose 6-phosphate (R01786, EC 2.7.1.2). Catalysed by glucokinase: SAT0131_01641.
Step 2: alpha-D-Glucose 6-phosphate <=> D-Fructose 6-phosphate. Reaction R13199 (SAT0131_00995), as in step 9 of module M00004.
Step 3: D-Fructose 6-phosphate <=> D-Fructose 1,6-bisphosphate. ATP + D-Fructose 6-phosphate <=> ADP + D-Fructose 1,6-bisphosphate (R00756, EC 2.7.1.11). Catalysed by 6-phosphofructokinase 1: SAT0131_01802.
Step 4: D-Fructose 1,6-bisphosphate <=> Glycerone phosphate + D-Glyceraldehyde 3-phosphate (R01068, EC 4.1.2.13). Catalysed by fructose-bisphosphate aldolase, class I: SAT0131_02838; fructose-bisphosphate aldolase, class II: SAT0131_02288.
Step 5: Glycerone phosphate <=> D-Glyceraldehyde 3-phosphate. D-Glyceraldehyde 3-phosphate <=> Glycerone phosphate (R01015, EC 5.3.1.1). Catalysed by triosephosphate isomerase (TIM): SAT0131_00847.
Step 6: D-Glyceraldehyde 3-phosphate <=> 3-Phospho-D-glyceroyl phosphate. D-Glyceraldehyde 3-phosphate + Orthophosphate + NAD+ <=> 3-Phospho-D-glyceroyl phosphate + NADH + H+ (R01061, EC 1.2.1.12, 1.2.1.59). Catalysed by glyceraldehyde 3-phosphate dehydrogenase (phosphorylating): SAT0131_00844; glyceraldehyde-3-phosphate dehydrogenase (NAD(P)+) (phosphorylating): SAT0131_01789. Alternatively: D-Glyceraldehyde 3-phosphate + Orthophosphate + NADP+ <=> 3-Phospho-D-glyceroyl phosphate + NADPH + H+ (R01063, EC 1.2.1.59). Catalysed by glyceraldehyde-3-phosphate dehydrogenase (NAD(P)+) (phosphorylating): SAT0131_01789.
Step 7: 3-Phospho-D-glyceroyl phosphate <=> 3-Phospho-D-glycerate. ATP + 3-Phospho-D-glycerate <=> ADP + 3-Phospho-D-glyceroyl phosphate (R01512, EC 2.7.2.3). Catalysed by phosphoglycerate kinase: SAT0131_00845.
Step 8: 3-Phospho-D-glycerate <=> 2-Phospho-D-glycerate. 2-Phospho-D-glycerate <=> 3-Phospho-D-glycerate (R01518, EC 5.4.2.11, 5.4.2.12). Catalysed by 2,3-bisphosphoglycerate-dependent phosphoglycerate mutase: SAT0131_00408, SAT0131_02608; 2,3-bisphosphoglycerate-independent phosphoglycerate mutase: SAT0131_00848.
Step 9: 2-Phospho-D-glycerate <=> Phosphoenolpyruvate. 2-Phospho-D-glycerate <=> Phosphoenolpyruvate + H2O (R00658, EC 4.2.1.11). Catalysed by enolase 1/2/3: SAT0131_00849.
Step 10: Phosphoenolpyruvate <=> Pyruvate. ATP + Pyruvate <=> ADP + Phosphoenolpyruvate (R00200, EC 2.7.1.40). Catalysed by pyruvate kinase: SAT0131_01801.

## Methionine biosynthesis, aspartate => homoserine => methionine (module M00017, complete in this genome)
Step 1: L-Aspartate <=> 4-Phospho-L-aspartate. ATP + L-Aspartate <=> ADP + 4-Phospho-L-aspartate (R00480, EC 2.7.2.4). Catalysed by aspartate kinase: SAT0131_01396, SAT0131_01467.
Step 2: 4-Phospho-L-aspartate <=> L-Aspartate 4-semialdehyde. L-Aspartate 4-semialdehyde + Orthophosphate + NADP+ <=> 4-Phospho-L-aspartate + NADPH + H+ (R02291, EC 1.2.1.11). Catalysed by aspartate-semialdehyde dehydrogenase: SAT0131_01468.
Step 3: L-Aspartate 4-semialdehyde <=> L-Homoserine. L-Homoserine + NAD+ <=> L-Aspartate 4-semialdehyde + NADH + H+ (R01773, EC 1.1.1.3). Catalysed by homoserine dehydrogenase: SAT0131_01398. Alternatively: L-Homoserine + NADP+ <=> L-Aspartate 4-semialdehyde + NADPH + H+ (R01775, EC 1.1.1.3). Catalysed by homoserine dehydrogenase: SAT0131_01398.
Step 4: L-Homoserine <=> O-Succinyl-L-homoserine. Succinyl-CoA + L-Homoserine <=> CoA + O-Succinyl-L-homoserine (R01777, EC 2.3.1.46). Catalysed by homoserine O-acetyltransferase/O-succinyltransferase: SAT0131_00014.
Step 5: O-Succinyl-L-homoserine <=> L-Cystathionine. O-Succinyl-L-homoserine + L-Cysteine <=> L-Cystathionine + Succinate (R03260, EC 2.5.1.48). Catalysed by cystathionine gamma-synthase: SAT0131_00366.
Step 6: From the product of step 3: L-Homoserine <=> O-Phospho-L-homoserine. ATP + L-Homoserine <=> ADP + O-Phospho-L-homoserine (R01771, EC 2.7.1.39). Catalysed by homoserine kinase: SAT0131_01401.
Step 7: O-Phospho-L-homoserine <=> L-Cystathionine. Reaction R13363. No gene is listed for this step.
Step 8: L-Cystathionine <=> L-Homocysteine. L-Cystathionine + H2O <=> L-Homocysteine + Ammonia + Pyruvate (R01286, EC 4.4.1.13). Catalysed by cysteine-S-conjugate beta-lyase: SAT0131_00365.
Step 9: L-Homocysteine <=> L-Methionine. 5-Methyltetrahydrofolate + L-Homocysteine <=> Tetrahydrofolate + L-Methionine (R00946, EC 2.1.1.13). Catalysed by methionine synthase / methylenetetrahydrofolate reductase (NADH): SAT0131_00364. Alternatively: 5-Methyltetrahydropteroyltri-L-glutamate + L-Homocysteine <=> Tetrahydropteroyltri-L-glutamate + L-Methionine (R04405, EC 2.1.1.14). Catalysed by 5-methyltetrahydropteroyltriglutamate--homocysteine methyltransferase: SAT0131_00363.

## Riboflavin biosynthesis, plants and bacteria, GTP => riboflavin/FMN/FAD (module M00125, complete in this genome)
Step 1: GTP <=> 2,5-Diamino-6-(5-phospho-D-ribosylamino)pyrimidin-4(3H)-one. GTP + 4 H2O <=> Formate + 2,5-Diamino-6-(5-phospho-D-ribosylamino)pyrimidin-4(3H)-one + 2 Orthophosphate (R00425, EC 3.5.4.25). Catalysed by 3,4-dihydroxy 2-butanone 4-phosphate synthase / GTP cyclohydrolase II: SAT0131_01883.
Step 2: 2,5-Diamino-6-(5-phospho-D-ribosylamino)pyrimidin-4(3H)-one <=> 5-Amino-6-(5'-phosphoribosylamino)uracil. 2,5-Diamino-6-(5-phospho-D-ribosylamino)pyrimidin-4(3H)-one + H2O <=> 5-Amino-6-(5'-phosphoribosylamino)uracil + Ammonia (R03459, EC 3.5.4.26). Catalysed by diaminohydroxyphosphoribosylaminopyrimidine deaminase / 5-amino-6-(5-phosphoribosylamino)uracil reductase: SAT0131_01885.
Step 3: 5-Amino-6-(5'-phosphoribosylamino)uracil <=> 5-Amino-6-(5'-phospho-D-ribitylamino)uracil. 5-Amino-6-(5'-phospho-D-ribitylamino)uracil + NADP+ <=> 5-Amino-6-(5'-phosphoribosylamino)uracil + NADPH + H+ (R03458, EC 1.1.1.193). Catalysed by diaminohydroxyphosphoribosylaminopyrimidine deaminase / 5-amino-6-(5-phosphoribosylamino)uracil reductase: SAT0131_01885.
Step 4: 5-Amino-6-(5'-phospho-D-ribitylamino)uracil <=> 5-Amino-6-(1-D-ribitylamino)uracil. 5-Amino-6-(5'-phospho-D-ribitylamino)uracil + H2O <=> 5-Amino-6-(1-D-ribitylamino)uracil + Orthophosphate (R07280, EC 3.1.3.104). Catalysed by 5-amino-6-(5-phospho-D-ribitylamino)uracil phosphatase: SAT0131_01004.
Step 5: New starting compound: D-Ribulose 5-phosphate <=> L-3,4-Dihydroxybutan-2-one 4-phosphate. D-Ribulose 5-phosphate <=> L-3,4-Dihydroxybutan-2-one 4-phosphate + Formate (R07281, EC 4.1.99.12). Catalysed by 3,4-dihydroxy 2-butanone 4-phosphate synthase / GTP cyclohydrolase II: SAT0131_01883.
Step 6: 5-Amino-6-(1-D-ribitylamino)uracil + L-3,4-Dihydroxybutan-2-one 4-phosphate <=> 6,7-Dimethyl-8-(D-ribityl)lumazine. 5-Amino-6-(1-D-ribitylamino)uracil + L-3,4-Dihydroxybutan-2-one 4-phosphate <=> 6,7-Dimethyl-8-(D-ribityl)lumazine + 2 H2O + Orthophosphate (R04457, EC 2.5.1.78). Catalysed by 6,7-dimethyl-8-ribityllumazine synthase: SAT0131_01882.
Step 7: 6,7-Dimethyl-8-(D-ribityl)lumazine <=> Riboflavin. 2 6,7-Dimethyl-8-(D-ribityl)lumazine <=> Riboflavin + 5-Amino-6-(1-D-ribitylamino)uracil (R00066, EC 2.5.1.9). Catalysed by riboflavin synthase: SAT0131_01884.
Step 8: Riboflavin <=> FMN. ATP + Riboflavin <=> ADP + FMN (R00549, EC 2.7.1.26). Catalysed by riboflavin kinase / FMN adenylyltransferase: SAT0131_01326.
Step 9: FMN <=> FAD. ATP + FMN <=> Diphosphate + FAD (R00161, EC 2.7.7.2). Catalysed by riboflavin kinase / FMN adenylyltransferase: SAT0131_01326.

## Gluconeogenesis, oxaloacetate => fructose-6P (module M00003, complete in this genome)
Step 1: Oxaloacetate <=> Phosphoenolpyruvate. ATP + Oxaloacetate <=> ADP + Phosphoenolpyruvate + CO2 (R00341, EC 4.1.1.49). Catalysed by phosphoenolpyruvate carboxykinase (ATP): SAT0131_01905.
Step 2: Phosphoenolpyruvate <=> 2-Phospho-D-glycerate. Reaction R00658 (SAT0131_00849), as in step 9 of module M00001.
Step 3: 2-Phospho-D-glycerate <=> 3-Phospho-D-glycerate. Reaction R01518 (SAT0131_00408, SAT0131_02608, SAT0131_00848), as in step 8 of module M00001.
Step 4: 3-Phospho-D-glycerate <=> 3-Phospho-D-glyceroyl phosphate. Reaction R01512 (SAT0131_00845), as in step 7 of module M00001.
Step 5: 3-Phospho-D-glyceroyl phosphate <=> D-Glyceraldehyde 3-phosphate. Reaction R01061 (SAT0131_00844, SAT0131_01789), as in step 6 of module M00001. Alternatively: Reaction R01063 (SAT0131_01789), as in step 6 of module M00001.
Step 6: D-Glyceraldehyde 3-phosphate <=> Glycerone phosphate. Reaction R01015 (SAT0131_00847), as in step 5 of module M00001.
Step 7: Glycerone phosphate + D-Glyceraldehyde 3-phosphate <=> D-Fructose 1,6-bisphosphate. Reaction R01068 (SAT0131_02838, SAT0131_02288), as in step 4 of module M00001.
Step 8: D-Fructose 1,6-bisphosphate <=> D-Fructose 6-phosphate. D-Fructose 1,6-bisphosphate + H2O <=> D-Fructose 6-phosphate + Orthophosphate (R00762, EC 3.1.3.11). Catalysed by fructose-1,6-bisphosphatase III: SAT0131_02718.

## Menaquinone biosynthesis, chorismate (+ polyprenyl-PP) => menaquinol (module M00116, complete in this genome)
Step 1: Chorismate <=> Isochorismate (R01717, EC 5.4.4.2). Catalysed by menaquinone-specific isochorismate synthase: SAT0131_01077.
Step 2: Isochorismate <=> 2-Succinyl-5-enolpyruvyl-6-hydroxy-3-cyclohexene-1-carboxylate. Isochorismate + 2-Oxoglutarate <=> 2-Succinyl-5-enolpyruvyl-6-hydroxy-3-cyclohexene-1-carboxylate + CO2 (R08165, EC 2.2.1.9). Catalysed by 2-succinyl-5-enolpyruvyl-6-hydroxy-3-cyclohexene-1-carboxylate synthase: SAT0131_01078.
Step 3: 2-Succinyl-5-enolpyruvyl-6-hydroxy-3-cyclohexene-1-carboxylate <=> (1R,6R)-6-Hydroxy-2-succinylcyclohexa-2,4-diene-1-carboxylate. 2-Succinyl-5-enolpyruvyl-6-hydroxy-3-cyclohexene-1-carboxylate <=> (1R,6R)-6-Hydroxy-2-succinylcyclohexa-2,4-diene-1-carboxylate + Pyruvate (R08166, EC 4.2.99.20). Catalysed by 2-succinyl-6-hydroxy-2,4-cyclohexadiene-1-carboxylate synthase: SAT0131_01079.
Step 4: (1R,6R)-6-Hydroxy-2-succinylcyclohexa-2,4-diene-1-carboxylate <=> 2-Succinylbenzoate. 2-Succinylbenzoate + H2O <=> (1R,6R)-6-Hydroxy-2-succinylcyclohexa-2,4-diene-1-carboxylate (R04031, EC 4.2.1.113). Catalysed by o-succinylbenzoate synthase: SAT0131_01911.
Step 5: 2-Succinylbenzoate <=> 2-Succinylbenzoyl-CoA. ATP + 2-Succinylbenzoate + CoA <=> AMP + Diphosphate + 2-Succinylbenzoyl-CoA (R04030, EC 6.2.1.26). Catalysed by o-succinylbenzoate---CoA ligase: SAT0131_01912.
Step 6: 2-Succinylbenzoyl-CoA <=> 1,4-Dihydroxy-2-naphthoyl-CoA. 2-Succinylbenzoyl-CoA <=> 1,4-Dihydroxy-2-naphthoyl-CoA + H2O (R07263, EC 4.1.3.36). Catalysed by naphthoate synthase: SAT0131_01080.
Step 7: 1,4-Dihydroxy-2-naphthoyl-CoA <=> 1,4-Dihydroxy-2-naphthoate. 1,4-Dihydroxy-2-naphthoyl-CoA + H2O <=> 1,4-Dihydroxy-2-naphthoate + CoA (R07262, EC 3.1.2.28). Catalysed by 1,4-dihydroxy-2-naphthoyl-CoA hydrolase: SAT0131_00976.
Step 8: 1,4-Dihydroxy-2-naphthoate + all-trans-Polyprenyl diphosphate <=> Demethylmenaquinol. all-trans-Polyprenyl diphosphate + 1,4-Dihydroxy-2-naphthoate <=> Demethylmenaquinol + Diphosphate + CO2 (R10757, EC 2.5.1.74). Catalysed by 1,4-dihydroxy-2-naphthoate polyprenyltransferase: SAT0131_01076.
Step 9: Demethylmenaquinol <=> Menaquinol. Demethylmenaquinol + S-Adenosyl-L-methionine <=> Menaquinol + S-Adenosyl-L-homocysteine (R09736, EC 2.1.1.163). Catalysed by demethylmenaquinone methyltransferase / 2-methoxy-6-polyprenyl-1,4-benzoquinol methylase: SAT0131_01559.

## Heme biosynthesis, bacteria, glutamyl-tRNA => coproporphyrin III => heme (module M00926, complete in this genome)
Step 1: L-Glutamyl-tRNA(Glu) <=> (S)-4-Amino-5-oxopentanoate. L-Glutamyl-tRNA(Glu) + NADPH + H+ <=> (S)-4-Amino-5-oxopentanoate + tRNA(Glu) + NADP+ (R04109, EC 1.2.1.70). Catalysed by glutamyl-tRNA reductase: SAT0131_01774.
Step 2: (S)-4-Amino-5-oxopentanoate <=> 5-Aminolevulinate. 5-Aminolevulinate <=> (S)-4-Amino-5-oxopentanoate (R02272, EC 5.4.3.8). Catalysed by glutamate-1-semialdehyde 2,1-aminomutase: SAT0131_01768, SAT0131_01986.
Step 3: 5-Aminolevulinate <=> Porphobilinogen. 2 5-Aminolevulinate <=> Porphobilinogen + 2 H2O (R00036, EC 4.2.1.24). Catalysed by porphobilinogen synthase: SAT0131_01769.
Step 4: Porphobilinogen <=> Hydroxymethylbilane. 4 Porphobilinogen + H2O <=> Hydroxymethylbilane + 4 Ammonia (R00084, EC 2.5.1.61). Catalysed by hydroxymethylbilane synthase: SAT0131_01771.
Step 5: Hydroxymethylbilane <=> Uroporphyrinogen III. Hydroxymethylbilane <=> Uroporphyrinogen III + H2O (R03165, EC 4.2.1.75). Catalysed by uroporphyrinogen-III synthase: SAT0131_01770.
Step 6: Uroporphyrinogen III <=> Coproporphyrinogen III. Uroporphyrinogen III <=> Coproporphyrinogen III + 4 CO2 (R03197, EC 4.1.1.37). Catalysed by uroporphyrinogen decarboxylase: SAT0131_01953.
Step 7: Coproporphyrinogen III <=> Coproporphyrin III. Coproporphyrinogen III + 3 Oxygen <=> Coproporphyrin III + 3 Hydrogen peroxide (R04178, EC 1.3.3.15). Catalysed by protoporphyrinogen/coproporphyrinogen III oxidase: SAT0131_01951.
Step 8: Coproporphyrin III <=> Fe-coproporphyrin III. Fe-coproporphyrin III + 2 H+ <=> Coproporphyrin III + Fe2+ (R11329, EC 4.99.1.9). Catalysed by protoporphyrin/coproporphyrin ferrochelatase: SAT0131_01952.
Step 9: Fe-coproporphyrin III <=> Heme. Fe-coproporphyrin III + 2 Hydrogen peroxide <=> Heme + 2 CO2 + 4 H2O (R11522, EC 1.3.98.5). Catalysed by hydrogen peroxide-dependent heme synthase: SAT0131_00649.

## Deoxyribonucleotide biosynthesis, ADP/GDP/CDP/UDP => dATP/dGTP/dCTP/dUTP (module M00053, complete in this genome)
Step 1: ADP <=> dADP. dADP + Thioredoxin disulfide + H2O <=> Thioredoxin + ADP (R02017, EC 1.17.4.1). Catalysed by ribonucleoside-diphosphate reductase alpha chain: SAT0131_00801; ribonucleoside-diphosphate reductase beta chain: SAT0131_00802.
Step 2: dADP <=> dATP. ATP + dADP <=> ADP + dATP (R01137, EC 2.7.4.6). Catalysed by nucleoside-diphosphate kinase: SAT0131_01557.
Step 3: New starting compound: GDP <=> dGDP. dGDP + Thioredoxin disulfide + H2O <=> GDP + Thioredoxin (R02019, EC 1.17.4.1). Catalysed by ribonucleoside-diphosphate reductase alpha chain: SAT0131_00801; ribonucleoside-diphosphate reductase beta chain: SAT0131_00802.
Step 4: dGDP <=> dGTP. ATP + dGDP <=> ADP + dGTP (R01857, EC 2.7.4.6). Catalysed by nucleoside-diphosphate kinase: SAT0131_01557.
Step 5: New starting compound: CDP <=> dCDP. dCDP + Thioredoxin disulfide + H2O <=> Thioredoxin + CDP (R02024, EC 1.17.4.1). Catalysed by ribonucleoside-diphosphate reductase alpha chain: SAT0131_00801; ribonucleoside-diphosphate reductase beta chain: SAT0131_00802.
Step 6: dCDP <=> dCTP. ATP + dCDP <=> ADP + dCTP (R02326, EC 2.7.4.6). Catalysed by nucleoside-diphosphate kinase: SAT0131_01557.
Step 7: New starting compound: UDP <=> dUDP. dUDP + Thioredoxin disulfide + H2O <=> Thioredoxin + UDP (R02018, EC 1.17.4.1). Catalysed by ribonucleoside-diphosphate reductase alpha chain: SAT0131_00801; ribonucleoside-diphosphate reductase beta chain: SAT0131_00802.
Step 8: dUDP <=> dUTP. ATP + dUDP <=> ADP + dUTP (R02331, EC 2.7.4.6). Catalysed by nucleoside-diphosphate kinase: SAT0131_01557.

## PreQ1 biosynthesis, GTP => 7-Aminomethyl-7-deazaguanine (module M00988, complete in this genome)
Step 1: GTP <=> Formamidopyrimidine nucleoside triphosphate. Reaction R00428 (SAT0131_00627), as in step 1 of module M00126.
Step 2: Formamidopyrimidine nucleoside triphosphate <=> 2,5-Diaminopyrimidine nucleoside triphosphate. Reaction R05046 (SAT0131_00627), as in step 2 of module M00126.
Step 3: 2,5-Diaminopyrimidine nucleoside triphosphate <=> 2,5-Diamino-6-(5'-triphosphoryl-3',4'-trihydroxy-2'-oxopentyl)-amino-4-oxopyrimidine. Reaction R05048 (SAT0131_00627), as in step 3 of module M00126.
